# Cardiolipin Biosynthesis CL(i-12:0/13:0/15:0/22:0) (SMP0669435)

Organism: Rattus norvegicus
Category: Metabolite Pathway / Metabolic
Propagated by homology from SMP0227907

## Summary
Cardiolipin (CL) is an important component of the inner mitochondrial membrane where it constitutes about 20% of the total lipid composition. It is essential for the optimal function of numerous enzymes that are involved in mitochondrial energy metabolism (Wikipedia). Cardiolipin biosynthesis occurs mainly in the mitochondria, but there also exists an alternative synthesis route for CDP-diacylglycerol that takes place in the endoplasmic reticulum. This second route may supplement this pathway. All membrane-localized enzymes are coloured dark green in the image. First, dihydroxyacetone phosphate (or glycerone phosphate) from glycolysis is used by the cytosolic enzyme glycerol-3-phosphate dehydrogenase [NAD(+)] to synthesize sn-glycerol 3-phosphate. Second, the mitochondrial outer membrane enzyme glycerol-3-phosphate acyltransferase esterifies an acyl-group to the sn-1 position of sn-glycerol 3-phosphate to form 1-acyl-sn-glycerol 3-phosphate (lysophosphatidic acid or LPA). Third, the enzyme 1-acyl-sn-glycerol-3-phosphate acyltransferase converts LPA into phosphatidic acid (PA or 1,2-diacyl-sn-glycerol 3-phosphate) by esterifying an acyl-group to the sn-2 position of the glycerol backbone. PA is then transferred to the inner mitochondrial membrane to continue cardiolipin synthesis. Fourth, magnesium-dependent phosphatidate cytidylyltransferase catalyzes the conversion of PA into CDP-diacylglycerol. Fifth, CDP-diacylglycerol--glycerol-3-phosphate 3-phosphatidyltransferase synthesizes phosphatidylglycerophosphate (PGP). Sixth, phosphatidylglycerophosphatase and protein-tyrosine phosphatase dephosphorylates PGP to form phosphatidylglycerol (PG). Last, cardiolipin synthase catalyzes the synthesis of cardiolipin by transferring a phosphatidyl group from a second CDP-diacylglycerol to PG. It requires a divalent metal cation cofactor.

## References
PMID 15057822, PMID 22673903, PMID 15489334, PMID 15632090